AGORA2 Helicobacter pylori GAM260Bi: Vitamin A metabolism
Organism: Helicobacter pylori GAM260Bi
4 reactions and 5 genes.
Reactions are grouped by the subsystem they have in other AGORA2 strains.

reaction | equation | compartment | EC | gene rule | PMID
RDH1: Retinol Dehydrogenase (All-Trans) | NAD+ + All-trans-Retinol <-> H+ + NADH + All-trans-Retinal | cytoplasm | 1.1.1.1, 1.1.1.105 | HMPREF1417_RS10135 or HMPREF1417_RS08920 | -
RETI1: Retinol Isomerase (11-Cis) | All-trans-Retinol <-> 11-cis-retinol | cytoplasm | 5.2.1.7 | WP_000161066.1 | -
HMR_6671: Long-Chain-Alcohol O-Fatty-Acyltransferase | Palmitoyl-CoA (n-C16:0CoA) + 11-cis-retinol <-> 11-Cis-Retinyl-Palmitate + CoA | cytoplasm | 2.3.1.75, 2.3.1.76, 2.3.1.135 | HMPREF1417_RS04975 or WP_025448152.1 | -
RTNLAT: Acyl-CoA:retinol O-acyltransferase | Acyl coenzyme A + All-trans-Retinol <-> Retinyl Ester + CoA + H+ | cytoplasm | - | WP_025448152.1 or HMPREF1417_RS04975 | -

Genes: HMPREF1417_RS04975, WP_025448152.1, HMPREF1417_RS10135, HMPREF1417_RS08920, WP_000161066.1